One subsystem of bin35.mdl (vicru93/Community-scale-metabolic-modelling-in-AD), a genome-scale metabolic model of an organism or community that the file does not name: 6 reactions.
The model file names no subsystems; reactions are grouped by the subsystem or pathway that their identifiers have in BiGG, VMH, KEGG or MetaCyc, so a group may be only a fragment of its pathway.

reaction | equation | compartment | EC | gene rule | PMID
O-Succinylbenzoyl-CoA 1,4-dihydroxy-2-naphthoate-lyase | Succinylbenzoyl-CoA -> CoA + 1-4-Dihydroxy-2-naphthoate | cytosol | 4.1.3.36 | - | -
2-octaprenyl-6-methoxyphenol hydroxylase (anaerobic) | 2-Octaprenyl-6-methoxyphenol + 3 H2O + 2 ATP + NAD -> 2-Octaprenyl-6-methoxy-1,4-benzoquinol + NADH + 2 ADP + 2 Phosphate + 3 H+ | cytosol | - | - | -
protoporphyrinogen oxidase (anaerobic) | ProtoporphyrinogenIX + 3 Fumarate -> Protoporphyrin + 3 Succinate | cytosol | 1.3.3.4 | - | -
S-adenosylmethione:2-demethylmenaquinone methyltransferase | S-Adenosyl-L-methionine + 2-Demethylmenaquinone 8 -> S-Adenosyl-homocysteine + H+ + Menaquinone 8 | cytosol | - | - | -
2-Octaprenyl-3-methyl-6-methoxy-1,4-benzoquinol hydroxylase (anaerobic) | 2-Octaprenyl3-methyl-6-methoxy- 1,4-benzoquinol + 3 H2O + 2 ATP + NAD -> NADH + 2 ADP + 2 Phosphate + 3 H+ + 2-Octaprenyl-3-methyl-5-hydroxy-6-methoxy-1,4-benzoquinol | cytosol | - | - | -
2-Octaprenylphenol hydroxylase (anaerobic) | 2-Octaprenylphenol + 3 H2O + 2 ATP + NAD -> 2-Octaprenyl-6-hydroxyphenol + NADH + 2 ADP + 2 Phosphate + 3 H+ | cytosol | - | - | -

Subsystem: Cofactor and Prosthetic Group Biosynthesis